One subsystem of bin74.mdl (vicru93/Community-scale-metabolic-modelling-in-AD), a genome-scale metabolic model of an organism or community that the file does not name: 7 reactions and 11 genes.
The model file names no subsystems; reactions are grouped by the subsystem or pathway that their identifiers have in BiGG, VMH, KEGG or MetaCyc, so a group may be only a fragment of its pathway.

reaction | equation | compartment | EC | gene rule | PMID
ATP:4-amino-5-hydroxymethyl-2-methylpyrimidine 5-phosphotransferase | ATP + Toxopyrimidine → ADP + H+ + 4-Amino-5-phosphomethyl-2-methylpyrimidine | cytosol | 2.7.1.49 | bin74.fa_assembly.RAST.CDS.2243 | -
ATP:4-amino-2-methyl-5-phosphomethylpyrimidine phosphotransferase | ATP + H+ + 4-Amino-5-phosphomethyl-2-methylpyrimidine → ADP + 4-Amino-2-methyl-5-diphosphomethylpyrimidine | cytosol | 2.7.4.7 | bin74.fa_assembly.RAST.CDS.2243 | -
2-methyl-4-amino-5-hydroxymethylpyrimidine-diphosphate:4-methyl-5-(2-phosphoethyl)-thiazole 2-methyl-4-aminopyridine-5-methenyltransferase | 4-Methyl-5--2-phosphoethyl-thiazole + 4-Amino-2-methyl-5-diphosphomethylpyrimidine → PPi + Thiamine phosphate | cytosol | 2.5.1.3 | bin74.fa_assembly.RAST.CDS.3765_mRNA and bin74.fa_assembly.RAST.CDS.3765 | -
ATP:thiamin-phosphate phosphotransferase | ATP + H+ + Thiamine phosphate → ADP + TPP | cytosol | 2.7.4.16 | bin74.fa_assembly.RAST.CDS.320 and bin74.fa_assembly.RAST.CDS.320_mRNA | -
thiamine-phosphate diphosphorylase | 2 H+ + 4-Amino-2-methyl-5-diphosphomethylpyrimidine + 2-(2-Carboxy-4-methylthiazol-5-yl)ethyl phosphate → CO2 + PPi + Thiamine phosphate | cytosol | 2.5.1.3 | bin74.fa_assembly.RAST.CDS.2243 or (bin74.fa_assembly.RAST.CDS.3765_mRNA and bin74.fa_assembly.RAST.CDS.3765) | -
ATP:4-methyl-5-(2-hydroxyethyl)-thiazole 2-phosphotransferase | ATP + 4-Methyl-5--2-hydroxyethyl-thiazole → ADP + H+ + 4-Methyl-5--2-phosphoethyl-thiazole | cytosol | 2.7.1.50 | bin74.fa_assembly.RAST.CDS.3764_mRNA and bin74.fa_assembly.RAST.CDS.3764 | -
thiC (gene name) | S-Adenosyl-L-methionine + AIR → Formate + L-Methionine + H+ + CO + 4-Amino-5-phosphomethyl-2-methylpyrimidine + 5'-Deoxyadenosine | cytosol | 4.1.99.17 | bin74.fa_assembly.RAST.CDS.924 and bin74.fa_assembly.RAST.CDS.924_mRNA and bin74.fa_assembly.RAST.CDS.2930 and bin74.fa_assembly.RAST.CDS.2930_mRNA | -

Genes: bin74.fa_assembly.RAST.CDS.3765_mRNA, bin74.fa_assembly.RAST.CDS.3765, bin74.fa_assembly.RAST.CDS.2243, bin74.fa_assembly.RAST.CDS.3764_mRNA, bin74.fa_assembly.RAST.CDS.3764, bin74.fa_assembly.RAST.CDS.320, bin74.fa_assembly.RAST.CDS.320_mRNA, bin74.fa_assembly.RAST.CDS.924, bin74.fa_assembly.RAST.CDS.924_mRNA, bin74.fa_assembly.RAST.CDS.2930, bin74.fa_assembly.RAST.CDS.2930_mRNA

Subsystem: Thiamine metabolism